Toluene degradation in an organism or community that the file does not name
Subsystem of 1496.5992.PATRIC.KEGGprot.bhi (csbl/cdifficile_diet_interactions), a genome-scale metabolic model of an organism or community that the file does not name. It holds 7 reactions and 4 genes.
The model file names no subsystems; reactions are grouped by the subsystem or pathway that their identifiers have in BiGG, VMH, KEGG or MetaCyc, so a group may be only a fragment of its pathway.
The model names genes by KEGG entries, such as pla:Plav_2252. These are probably homologs, not this organism's own genes.

reaction | equation | compartment | EC | gene rule | PMID
rxn16084_c: Dienelactone Hydrolase | 2-Chloro-5-methyl-cis-dienelactone + H2O <=> 2-Chloro-5-methylmaleylacetate + H+ | cytosol | 3.1.1.45 | pla:Plav_2252 or mgy:MGMSRv2__3679 | -
rxn16082_c: Dienelactone Hydrolase | 3-Chloro-2-methylmaleylacetate + H+ => 3-Chloro-2-methyldienelactone + H2O | cytosol | 3.1.1.45 | pla:Plav_2252 or mgy:MGMSRv2__3679 | -
rxn02540_c: Toluene,NADPH:oxogen oxidoreductase (2-hydroxylating) | Toluol + NADPH + O2 + H+ => o-Cresol + H2O + NADP | cytosol | 1.14.13.7 | marj:MARI_05380 | -
rxn02577_c: o-Cresol,NADPH:oxogen oxidoreductase (2-hydroxylating) | NADPH + O2 + H+ + o-Cresol => 3-Methylcatechol + H2O + NADP | cytosol | 1.14.13.7 | marj:MARI_05380 | -
rxn03612_c: 4-Methylmuconolactone lyase (decyclizing) | 4-Methylmuconolactone => H+ + 3-Methyl-cis,cis-muconate | cytosol | 5.5.1.1, 5.5.1.7 | bkw:BkAM31D_16425 | -
rxn16091_c: muconate cycloisomerase | 3-Methyl-cis,cis-muconate + H+ <=> 3-Methylmuconolactone | cytosol | 5.5.1.1 | bkw:BkAM31D_16425 | -
rxn00958_c: 4-Hydroxybenzaldehyde:NADP+ oxidoreductase | p-Hydroxybenzaldehyde + H2O + NADP <=> NADPH + 2 H+ + 4-Hydroxybenzoate | cytosol | 1.2.1.7 | - | -